AGORA2 Pseudomonas fluorescens LMG 5329: Benzoate degradation
Organism: Pseudomonas fluorescens LMG 5329
11 reactions and 22 genes.
Reactions are grouped by the subsystem they have in other AGORA2 strains.

- Muconolactone <=> 5-Oxo-4,5-dihydrofuran-2-acetate in the cytoplasm. 2-Oxo-2,5-dihydrofuran-5-acetate delta3-delat2-isomerase (EC 5.3.3.4), encoded by K814_RS21500. MetaNetX MNXR3657.
- 5-Oxo-4,5-dihydrofuran-2-acetate + Water => 3-Oxoadipate + proton in the cytoplasm. 3-oxoadipate enol-lactone hydrolase (EC 3.1.1.24), encoded by K814_RS25125 or K814_RS12160 or K814_RS14940 or K814_RS07715. MetaNetX MNXR4008.
- 2-Hydroxymuconate <=> 4-Oxalocrotonate in the cytoplasm. 4-oxalocrotonate tautomerase (EC 5.3.2.6), encoded by K814_RS29560. MetaNetX MNXR59574.
- Protocatechuate + O2 => 3-Carboxy-cis,cis-muconate + 2 proton in the cytoplasm. protocatechuate 3,4-dioxygenase (EC 1.13.11.3), encoded by K814_RS07735 or K814_RS07740. MetaNetX MNXR4119.
- 2-Carboxy-2,5-dihydro-5-oxofuran-2-acetate <=> 3-Carboxy-cis,cis-muconate + proton in the cytoplasm. 2-Carboxy-2,5-dihydro-5-oxofuran-2-acetate lyase (decyclizing) (EC 5.5.1.2), encoded by K814_RS16550 or K814_RS07720. MetaNetX MNXR3655.
- benzoate + proton + Nicotinamide adenine dinucleotide - reduced + O2 => cis-1,2-dihydroxycyclohexa-3,5-diene-1-carboxylate + Nicotinamide adenine dinucleotide in the cytoplasm. benzoate 1,2-dioxygenase (EC 1.14.12.10), encoded by K814_RS04635 or K814_RS15220 or K814_RS15225 or K814_RS04640. MetaNetX MNXR986.
- cis-1,2-dihydroxycyclohexa-3,5-diene-1-carboxylate + Nicotinamide adenine dinucleotide => Catechol + Carbon dioxide + proton + Nicotinamide adenine dinucleotide - reduced in the cytoplasm. 1,2-dihydrodihydroxybenzoate dehydrogenase (EC 1.3.1.25), encoded by K814_RS26940 or K814_RS04625. MetaNetX MNXR989.
- Catechol + O2 => cis,cis-Muconate + proton in the cytoplasm. catechol 1,2-dioxygenase (EC 1.13.11.1), encoded by K814_RS32380 or K814_RS21495. MetaNetX MNXR1048.
- cis,cis-Muconate + proton <=> mucolactone in the cytoplasm. muconate cycloisomerase (EC 5.5.1.1), encoded by K814_RS21505. MetaNetX MNXR3656.
- benzoate + proton + Nicotinamide adenine dinucleotide phosphate - reduced + O2 => cis-1,2-dihydroxycyclohexa-3,5-diene-1-carboxylate + Nicotinamide adenine dinucleotide phosphate in the cytoplasm. Benzoate 1,2-dioxygenase, NADP (EC 1.14.12.10), encoded by K814_RS04635 or K814_RS15220 or K814_RS15225 or K814_RS04640. MetaNetX MNXR16233.
- 2-Carboxy-2,5-dihydro-5-oxofuran-2-acetate + proton => 5-Oxo-4,5-dihydrofuran-2-acetate + Carbon dioxide in the cytoplasm. 4-carboxymuconolactone decarboxylase (EC 4.1.1.44), encoded by K814_RS02615 or K814_RS05805 or K814_RS07710. MetaNetX MNXR228.

Genes: K814_RS21500, K814_RS29560, K814_RS07735, K814_RS07740, K814_RS04635, K814_RS15220, K814_RS15225, K814_RS04640, K814_RS26940, K814_RS04625, K814_RS32380, K814_RS21495, K814_RS02615, K814_RS05805, K814_RS07710, K814_RS21505, K814_RS25125, K814_RS12160, K814_RS14940, K814_RS07715, K814_RS16550, K814_RS07720